AGORA2 Enterococcus faecalis B1441: Pyruvate metabolism
Organism: Enterococcus faecalis B1441
17 reactions and 23 genes.

- Acetaldehyde + CoA + NAD+ ⇌ Acetyl-CoA + H+ + NADH in the cytosol. acetaldehyde dehydrogenase (acetylating) (EC 1.2.1.10), encoded by S93_RS12070 or S93_RS08470.
- Acetyl-CoA + Carboxybiotin-carboxyl-carrier protein → Holocarboxylase (biotin covalent bound to Lys residue of apoC) + Malonyl-CoA in the cytosol. Acetyl-CoA:carbon-dioxide ligase (ADP-forming) (EC 6.4.1.2), encoded by S93_RS17585 and S93_RS17590.
- Acetyl-CoA + CO2 + Reduced ferredoxin ⇌ CoA + Oxidized ferredoxin + H+ + Pyruvate in the cytosol. Pyruvate-flavodoxin oxidoreductase (EC 1.2.7.-) (EC 1.2.7.1), encoded by S93_RS14620 or S93_RS16110.
- CoA + Pyruvate → Acetyl-CoA + Formate in the cytosol. pyruvate formate lyase (EC 2.3.1.54), encoded by S93_RS12015 or S93_RS12010.
- Acetyl-CoA + phosphate ⇌ Acetyl phosphate + CoA in the cytosol. phosphotransacetylase (EC 2.3.1.8), encoded by S93_RS08715.
- Acetate + ATP ⇌ Acetyl phosphate + ADP in the cytosol. acetate kinase (EC 2.7.2.1), encoded by S93_RS13745.
- D-Glyceraldehyde + H+ + NADH ⇌ Glycerol + NAD+ in the cytosol. alcohol dehydrogenase (glycerol) (EC 1.1.1.1), encoded by S93_RS08470 or S93_RS13010 or S93_RS12115.
- butanol + NAD+ ⇌ Butanal + H+ + NADH in the cytosol. alcohol dehydrogenase (butanol) (EC 1.1.1.-), encoded by S93_RS04905 and unknown gene.
- glycerone + Phosphoenolpyruvate → Dihydroxyacetone phosphate + Pyruvate in the cytosol. Dihydroxyacetone phosphotransferase (EC 2.7.1.121), encoded by S93_RS10800 or S93_RS10800 or S93_RS10810 or S93_RS10805.
- Dihydroxyacetone phosphate → methylglyoxal + phosphate in the cytosol. Methylglyoxal Synthase (EC 4.2.3.3), encoded by S93_RS08665.
- Reduced glutathione + methylglyoxal → (R)-S-lactoylglutathionate(1-) in the cytosol. Lactoylglutathione Lyase (EC 4.4.1.5), encoded by S93_RS09725.
- H2O + (R)-S-lactoylglutathionate(1-) → Reduced glutathione + H+ + D-lactate in the cytosol. Hydroxyacylglutathione Hydrolase (EC 3.1.2.6), encoded by S93_RS15665.
- H2O + (S)-lactaldehyde + NAD+ → 2 H+ + L-lactate + NADH in the cytosol. Lactaldehyde Dehydrogenase (EC 1.2.1.22), encoded by S93_RS05185.
- 2 Ferricytochrome c + L-lactate → 2 Ferrocytochrome C + 2 H+ + Pyruvate in the cytosol. L-Lactate dehydrogenase, irreversible, encoded by S93_RS07255 or S93_RS05190.
- L-lactate + Ubiquinone-8 → Pyruvate + Ubiquinol-8 in the cytosol. L-Lactate dehydrogenase (ubiquinone) (EC 1.1.2.3), encoded by S93_RS05190 or S93_RS07255.
- L-lactate + Menaquinone 8 → Menaquinol 8 + Pyruvate in the cytosol. L-Lactate dehydrogenase (menaquinone) (EC 1.1.2.3), encoded by S93_RS07255 or S93_RS05190.
- L-malate + NADP+ → CO2 + NADPH + Pyruvate in the cytosol. Malic Enzyme (NADP) (EC 1.1.1.40), encoded by S93_RS10050.